One subsystem of AGORA2 Blautia hydrogenotrophica DSM 10507, a genome-scale metabolic model of Blautia hydrogenotrophica DSM 10507, version 2.01: 12 reactions and 14 genes.

reaction | equation | compartment | EC | gene rule | PMID
ATP phosphoribosyltransferase | ATP + 5-Phospho-alpha-D-ribose 1-diphosphate -> Diphosphate + 1-(5-Phosphoribosyl)-ATP | cytosol | 2.4.2.17 | 476272.5.242_1.peg or 476272.5.243_2.peg | -
phosphoribosyl-ATP pyrophosphatase | H2O + 1-(5-Phosphoribosyl)-ATP -> H+ + Diphosphate + 1-(5-Phosphoribosyl)-AMP | cytosol | 3.6.1.31 | 476272.5.239_5_4.peg | -
phosphoribosyl-AMP cyclohydrolase | H2O + 1-(5-Phosphoribosyl)-AMP -> 1-(5-Phosphoribosyl)-5-[(5-phosphoribosylamino)methylideneamino]imidazole-4-carboxamide | cytosol | 3.5.4.19 | 476272.5.239_5_4.peg | -
1-(5-phosphoribosyl)-5-[(5-phosphoribosylamino)methylideneamino)imidazole-4-carboxamide isomerase | 1-(5-Phosphoribosyl)-5-[(5-phosphoribosylamino)methylideneamino]imidazole-4-carboxamide <-> 5-[(5-phospho-1-deoxyribulos-1-ylamino)methylideneamino]-1-(5-phosphoribosyl)imidazole-4-carboxamide | cytosol | 5.3.1.16 | 476272.5.1454_6.peg | -
Imidazole-glycerol-3-phosphate synthase | L-glutamine + 5-[(5-phospho-1-deoxyribulos-1-ylamino)methylideneamino]-1-(5-phosphoribosyl)imidazole-4-carboxamide -> 5-Amino-1-(5-Phospho-D-ribosyl)imidazole-4-carboxamide + D-erythro-1-(Imidazol-4-yl)glycerol 3-phosphate + L-glutamate + H+ | cytosol | 2.4.2.- | 476272.5.506_7.peg | -
imidazoleglycerol-phosphate dehydratase | D-erythro-1-(Imidazol-4-yl)glycerol 3-phosphate -> H2O + 3-(Imidazol-4-yl)-2-oxopropyl phosphate | cytosol | 4.2.1.19 | 476272.5.240_8.peg | -
Histidinol-phosphate aminotransferase (EC 2.6.1.9) | 2-Oxoglutarate + L-Histidinol phosphate <-> L-glutamate + 3-(Imidazol-4-yl)-2-oxopropyl phosphate | cytosol | 2.6.1.9 | 476272.5.2996_9.peg or 476272.5.3068_9.peg or 476272.5.894_9.peg | -
histidinol-phosphatase | H2O + L-Histidinol phosphate -> L-Histidinol + phosphate | cytosol | 3.1.3.15 | 476272.5.1582_11.peg | -
histidinol dehydrogenase | H2O + L-Histidinol + 2 NAD+ -> 3 H+ + L-histidine + 2 NADH | cytosol | 1.1.1.23 | 476272.5.241_15.peg | -
L-histidinol:NAD+ oxidoreductase | L-Histidinol + NAD+ <-> H+ + L-Histidinal + NADH | cytosol | - | 476272.5.peg.241 | -
L-histidinal:NAD+ oxidoreductase | H2O + L-Histidinal + NAD+ -> 2 H+ + L-histidine + NADH | cytosol | - | 476272.5.peg.241 | -
Imidazole Acetaldeyde Dehydrogenase | H2O + imidazole-4-acetaldehyde + NAD+ -> 2 H+ + imidazol-4-ylacetate + NADH | cytosol | 1.2.1.3 | 476272.5.peg.2040 or 476272.5.peg.2918 | -

Genes: 476272.5.242_1.peg, 476272.5.243_2.peg, 476272.5.241_15.peg, 476272.5.peg.241, 476272.5.1582_11.peg, 476272.5.2996_9.peg, 476272.5.3068_9.peg, 476272.5.894_9.peg, 476272.5.506_7.peg, 476272.5.240_8.peg, 476272.5.peg.2040, 476272.5.peg.2918, 476272.5.239_5_4.peg, 476272.5.1454_6.peg

Subsystem: Histidine metabolism